Organism: Saccharomyces cerevisiae S288C
Source: YMDB

Proteins
Probable 1-acyl-sn-glycerol-3-phosphate acyltransferase (SLC1, YDL052C, P33333); Glycerol-3-phosphate O-acyltransferase 1 (GPT1, YBL011W, P32784); Glycerol-3-phosphate O-acyltransferase 2 (GPT2, YKR067W, P36148); Lysophospholipid acyltransferase (ALE1, YOR175C, Q08548); CDP-diacylglycerol--glycerol-3-phosphate 3-phosphatidyltransferase (PGS1, YCL004W, P25578); Phosphatidate cytidylyltransferase (CDS1, YBR029C, P38221); Cardiolipin synthase (CRD1, YDL142C, Q07560); Lipase 5 (TGL5, YOR081C, Q12043); Lipase 4 (TGL4, YKR089C, P36165); Phosphatidylglycerophosphatase GEP4, mitochondrial (GEP4, YHR100C, P38812); Taz1p (N1NWI7); Cld1p (N1P9W4); Mitochondrial distribution and morphology protein 35 (MDM35, YKL053C-A, O60200); Mitochondrial distribution and morphology protein 10 (MDM10, YAL010C, P18409); Maintenance of mitochondrial morphology protein 1 (MMM1, YLL006W, P41800); Mitochondrial distribution and morphology protein 34 (MDM34, YGL219C, P53083); Phosphatidate cytidylyltransferase, mitochondrial (TAM41, YGR046W, P53230); Protein UPS1, mitochondrial (UPS1, YLR193C, Q05776); Lysophosphatidic acid:oleoyl-CoA acyltransferase 1 (LOA1, YPR139C, Q06508); Mitochondrial distribution and morphology protein 12 (MDM12, YOL009C, Q92328)

Metabolites
Coenzyme A; Glycerol 3-phosphate; Pyrophosphate; LPA(16:0/0:0); Cytidine triphosphate; Palmityl-CoA; Dihydroxyacetone phosphate; Cytidine monophosphate; NADPH; NADP; hexadec-2-enoyl-CoA; palmitoyl-CoA; hydron; water; phosphate; PA(16:0/16:1(9Z)); CL(14:1(9Z)/14:1(11Z)/14:1(11Z)/18:0); 1-MLCL(0:0/16:0/16:0/16:0); 2-MLCL(16:0/16:0/16:0/0:0); CDP-DG(14:1(11Z)/18:0); CDP-DG(14:1(9Z)/14:1(11Z)); PA(14:1(9Z)/14:1(11Z)); PGP(16:0/16:0); PG(16:0/16:0); Glycerone phosphate

Reactions of these enzymes among the pathway's metabolites
1. PA(14:1(9Z)/14:1(11Z)) + Hydrogen Ion + Cytidine triphosphate => Pyrophosphate + CDP-DG(14:1(9Z)/14:1(11Z)); enzyme: Phosphatidate cytidylyltransferase (CDS1), Phosphatidate cytidylyltransferase, mitochondrial (TAM41)
2. CDP-DG(14:1(9Z)/14:1(11Z)) + Glycerol 3-phosphate => PGP(16:0/16:0) + Hydrogen Ion + Cytidine monophosphate; enzyme: CDP-diacylglycerol--glycerol-3-phosphate 3-phosphatidyltransferase (PGS1)
3. PGP(16:0/16:0) + water => phosphate + PG(16:0/16:0); enzyme: Phosphatidylglycerophosphatase GEP4, mitochondrial (GEP4)
4. PG(16:0/16:0) + CDP-DG(14:1(11Z)/18:0) => Cytidine monophosphate + Hydrogen Ion + CL(14:1(9Z)/14:1(11Z)/14:1(11Z)/18:0); enzyme: Cardiolipin synthase (CRD1)
5. CL(14:1(9Z)/14:1(11Z)/14:1(11Z)/18:0) => 1-MLCL(0:0/16:0/16:0/16:0); enzyme: Cld1p (N1P9W4)
6. 2-MLCL(16:0/16:0/16:0/0:0) => CL(14:1(9Z)/14:1(11Z)/14:1(11Z)/18:0); enzyme: Taz1p (N1NWI7)

Pathway: Cardiolipin Biosynthesis CL(14:1(9Z)/14:1(11Z)/14:1(11Z)/18:0) (PW010343)